MEint3864_SEED_model (joshamilton/Hamilton_acI_2017): Fatty acid biosynthesis
Organism: an organism or community that the file does not name
8 reactions and 3 genes.
The model file names no subsystems; reactions are grouped by the subsystem or pathway that their identifiers have in BiGG, VMH, KEGG or MetaCyc, so a group may be only a fragment of its pathway.

1. (3R)-3-Hydroxyoctanoyl-[acyl-carrier-protein]:NADP+ oxidoreductase, EC 2.3.1.86
   (R)-3-Hydroxyoctanoyl-[acyl-carrier protein] + NADP ⇌ H+ + 3-oxooctanoyl-acp + NADPH  (cytosol_0)
   Genes: MEint3864_CDS_1418 or MEint3864_CDS_1320

2. (3R)-3-Hydroxytetradecanoyl-[acyl-carrier-protein]:NADP+, EC 2.3.1.86
   HMA + NADP ⇌ H+ + 3-oxotetradecanoyl-acp + NADPH  (cytosol_0)
   Genes: MEint3864_CDS_1418 or MEint3864_CDS_1320

3. (3R)-3-Hydroxyhexanoyl-[acyl-carrier-protein]:NADP+ oxidoreductase, EC 2.3.1.86
   NADP + D-3-Hydroxyhexanoyl-[acp] ⇌ H+ + 3-Oxohexanoyl-[acp] + NADPH  (cytosol_0)
   Genes: MEint3864_CDS_1418 or MEint3864_CDS_1320

4. (3R)-3-Hydroxydodecanoyl-[acyl-carrier-protein]:NADP+ oxidoreductase, EC 2.3.1.86
   NADP + D-3-Hydroxydodecanoyl-[acp] ⇌ 3-oxododecanoyl-acp + H+ + NADPH  (cytosol_0)
   Genes: MEint3864_CDS_1418 or MEint3864_CDS_1320

5. (3R)-3-Hydroxypalmitoyl-[acyl-carrier-protein]:NADP+ oxidoreductase, EC 2.3.1.86
   R-3-hydroxypalmitoyl-acyl-carrierprotein- + NADP ⇌ 3-oxohexadecanoyl-acp + H+ + NADPH  (cytosol_0)
   Genes: MEint3864_CDS_1418 or MEint3864_CDS_1320

6. (3R)-3-Hydroxybutanoyl-[acyl-carrier protein]:NADP+ oxidoreductase, EC 2.3.1.86
   NADP + (R)-3-Hydroxybutanoyl-[acyl-carrier protein] ⇌ H+ + Acetoacetyl-ACP + NADPH  (cytosol_0)
   Genes: MEint3864_CDS_1418 or MEint3864_CDS_1320

7. (3R)-3-Hydroxydecanoyl-[acyl-carrier-protein]:NADP+ oxidoreductase, EC 2.3.1.86
   (R)-3-Hydroxydecanoyl-[acyl-carrier protein] + NADP ⇌ H+ + 3-oxodecanoyl-acp + NADPH  (cytosol_0)
   Genes: MEint3864_CDS_1418 or MEint3864_CDS_1320

8. Palmitate:CoA ligase (AMP-forming), EC 6.2.1.3
   H+ + ATP + Palmitate + CoA → Palmitoyl-CoA + AMP + PPi  (cytosol_0)
   Genes: MEint3864_CDS_1020